# Biosynthesis of secondary metabolites - Methylacidiphilum kamchatkense (part 1 of 2)
KEGG pathway mkc01110
Organism: Methylacidiphilum kamchatkense (Prokaryotes > Bacteria > Verrucomicrobiota > Methylacidiphilum)
Derived from the reference map by orthology, which does not show that the pathway is active here.
Class: Pathway map

## Valine/isoleucine biosynthesis, pyruvate => valine / 2-oxobutanoate => isoleucine (module M00019, complete in this genome)
Step 1: Pyruvate <=> (S)-2-Acetolactate. (S)-2-Acetolactate + CO2 <=> 2 Pyruvate (R00226, EC 2.2.1.6). Catalysed by acetolactate synthase I/II/III large subunit: kam1_114; acetolactate synthase I/III small subunit: ilvH (kam1_1770).
Step 2: (S)-2-Acetolactate <=> 3-Hydroxy-3-methyl-2-oxobutanoic acid (R05071, EC 1.1.1.86). Catalysed by ketol-acid reductoisomerase: kam1_1769.
Step 3: 3-Hydroxy-3-methyl-2-oxobutanoic acid <=> (R)-2,3-Dihydroxy-3-methylbutanoate. (R)-2,3-Dihydroxy-3-methylbutanoate + NADP+ <=> 3-Hydroxy-3-methyl-2-oxobutanoic acid + NADPH + H+ (R04440, EC 1.1.1.86). Catalysed by ketol-acid reductoisomerase: kam1_1769.
Alternative to steps 2-3: (S)-2-Acetolactate => (R)-2,3-Dihydroxy-3-methylbutanoate. (R)-2,3-Dihydroxy-3-methylbutanoate + NADP+ <=> (S)-2-Acetolactate + NADPH + H+ (R04439, EC 1.1.1.86). Catalysed by ketol-acid reductoisomerase: kam1_1769.
Step 4: (R)-2,3-Dihydroxy-3-methylbutanoate <=> 3-Methyl-2-oxobutanoic acid. (R)-2,3-Dihydroxy-3-methylbutanoate <=> 3-Methyl-2-oxobutanoic acid + H2O (R04441, EC 4.2.1.9). Catalysed by dihydroxy-acid dehydratase: kam1_2054.
Step 5: 3-Methyl-2-oxobutanoic acid <=> L-Valine. L-Valine + 2-Oxoglutarate <=> 3-Methyl-2-oxobutanoic acid + L-Glutamate (R01214, EC 2.6.1.42). Catalysed by branched-chain amino acid aminotransferase: kam1_1944.
Step 6: New starting compound: 2-Oxobutanoate <=> (S)-2-Aceto-2-hydroxybutanoate. Pyruvate + 2-Oxobutanoate <=> (S)-2-Aceto-2-hydroxybutanoate + CO2 (R08648, EC 2.2.1.6). Catalysed by acetolactate synthase I/II/III large subunit: kam1_114; acetolactate synthase I/III small subunit: ilvH.
Step 7: (S)-2-Aceto-2-hydroxybutanoate <=> (R)-3-Hydroxy-3-methyl-2-oxopentanoate (R05069, EC 1.1.1.86). Catalysed by ketol-acid reductoisomerase: kam1_1769.
Step 8: (R)-3-Hydroxy-3-methyl-2-oxopentanoate <=> (R)-2,3-Dihydroxy-3-methylpentanoate. (R)-2,3-Dihydroxy-3-methylpentanoate + NADP+ <=> (R)-3-Hydroxy-3-methyl-2-oxopentanoate + NADPH + H+ (R05068, EC 1.1.1.86). Catalysed by ketol-acid reductoisomerase: kam1_1769.
Step 9: (R)-2,3-Dihydroxy-3-methylpentanoate <=> (S)-3-Methyl-2-oxopentanoic acid. (R)-2,3-Dihydroxy-3-methylpentanoate <=> (S)-3-Methyl-2-oxopentanoic acid + H2O (R05070, EC 4.2.1.9). Catalysed by dihydroxy-acid dehydratase: kam1_2054.
Step 10: (S)-3-Methyl-2-oxopentanoic acid <=> L-Isoleucine. L-Isoleucine + 2-Oxoglutarate <=> (S)-3-Methyl-2-oxopentanoic acid + L-Glutamate (R02199, EC 2.6.1.42). Catalysed by branched-chain amino acid aminotransferase: kam1_1944.

## Lysine biosynthesis, DAP aminotransferase pathway, aspartate => lysine (module M00527, complete in this genome)
Step 1: L-Aspartate <=> 4-Phospho-L-aspartate. ATP + L-Aspartate <=> ADP + 4-Phospho-L-aspartate (R00480, EC 2.7.2.4). Catalysed by aspartate kinase: kam1_226.
Step 2: 4-Phospho-L-aspartate <=> L-Aspartate 4-semialdehyde. L-Aspartate 4-semialdehyde + Orthophosphate + NADP+ <=> 4-Phospho-L-aspartate + NADPH + H+ (R02291, EC 1.2.1.11). Catalysed by aspartate-semialdehyde dehydrogenase: kam1_1475.
Step 3: L-Aspartate 4-semialdehyde <=> (2S,4S)-4-Hydroxy-2,3,4,5-tetrahydrodipicolinate. L-Aspartate 4-semialdehyde + Pyruvate <=> (2S,4S)-4-Hydroxy-2,3,4,5-tetrahydrodipicolinate + H2O (R10147, EC 4.3.3.7). Catalysed by 4-hydroxy-tetrahydrodipicolinate synthase: kam1_395.
Step 4: (2S,4S)-4-Hydroxy-2,3,4,5-tetrahydrodipicolinate <=> 2,3,4,5-Tetrahydrodipicolinate. 2,3,4,5-Tetrahydrodipicolinate + NAD+ + H2O <=> (2S,4S)-4-Hydroxy-2,3,4,5-tetrahydrodipicolinate + NADH + H+ (R04198, EC 1.17.1.8). Catalysed by 4-hydroxy-tetrahydrodipicolinate reductase: kam1_396. Alternatively: 2,3,4,5-Tetrahydrodipicolinate + NADP+ + H2O <=> (2S,4S)-4-Hydroxy-2,3,4,5-tetrahydrodipicolinate + NADPH + H+ (R04199, EC 1.17.1.8). Catalysed by 4-hydroxy-tetrahydrodipicolinate reductase: kam1_396.
Step 5: 2,3,4,5-Tetrahydrodipicolinate <=> LL-2,6-Diaminoheptanedioate. LL-2,6-Diaminoheptanedioate + 2-Oxoglutarate <=> 2,3,4,5-Tetrahydrodipicolinate + L-Glutamate + H2O (R07613, EC 2.6.1.83). Catalysed by LL-diaminopimelate aminotransferase: kam1_1877.
Step 6: LL-2,6-Diaminoheptanedioate <=> meso-2,6-Diaminoheptanedioate (R02735, EC 5.1.1.7). Catalysed by diaminopimelate epimerase: kam1_394.
Step 7: meso-2,6-Diaminoheptanedioate <=> L-Lysine. meso-2,6-Diaminoheptanedioate <=> L-Lysine + CO2 (R00451, EC 4.1.1.20). Catalysed by diaminopimelate decarboxylase: kam1_1085.

## Tryptophan biosynthesis, chorismate => tryptophan (module M00023, complete in this genome)
Step 1: Chorismate <=> Anthranilate. Chorismate + Ammonia <=> Anthranilate + Pyruvate + H2O (R00985, EC 4.1.3.27). Catalysed by anthranilate synthase component I: kam1_555; anthranilate synthase component II: kam1_556. Alternatively: Chorismate + L-Glutamine <=> Anthranilate + Pyruvate + L-Glutamate (R00986, EC 4.1.3.27). Catalysed by anthranilate synthase component I: kam1_555; anthranilate synthase component II: kam1_556.
Step 2: Anthranilate <=> N-(5-Phospho-D-ribosyl)anthranilate. N-(5-Phospho-D-ribosyl)anthranilate + Diphosphate <=> Anthranilate + 5-Phospho-alpha-D-ribose 1-diphosphate (R01073, EC 2.4.2.18). Catalysed by anthranilate phosphoribosyltransferase: kam1_1606.
Step 3: N-(5-Phospho-D-ribosyl)anthranilate <=> 1-(2-Carboxyphenylamino)-1-deoxy-D-ribulose 5-phosphate (R03509, EC 5.3.1.24). Catalysed by phosphoribosylanthranilate isomerase: kam1_293.
Step 4: 1-(2-Carboxyphenylamino)-1-deoxy-D-ribulose 5-phosphate <=> Indoleglycerol phosphate. 1-(2-Carboxyphenylamino)-1-deoxy-D-ribulose 5-phosphate <=> Indoleglycerol phosphate + CO2 + H2O (R03508, EC 4.1.1.48). Catalysed by indole-3-glycerol phosphate synthase: kam1_292.
Step 5: Indoleglycerol phosphate <=> L-Tryptophan. L-Serine + Indoleglycerol phosphate <=> L-Tryptophan + D-Glyceraldehyde 3-phosphate + H2O (R02722, EC 4.2.1.20). Catalysed by tryptophan synthase alpha chain: kam1_2071; tryptophan synthase beta chain: kam1_294.

## Glyoxylate cycle (module M00012, complete in this genome)
Step 1: Acetyl-CoA + Oxaloacetate <=> Citrate. Citrate + CoA <=> Acetyl-CoA + H2O + Oxaloacetate (R00351, EC 2.3.3.5). Catalysed by 2-methylcitrate synthase: kam1_1841.
Step 2: Citrate <=> cis-Aconitate. Citrate <=> cis-Aconitate + H2O (R01325, EC 4.2.1.3). Catalysed by aconitate hydratase: kam1_1044.
Step 3: cis-Aconitate <=> Isocitrate. Isocitrate <=> cis-Aconitate + H2O (R01900, EC 4.2.1.3). Catalysed by aconitate hydratase: kam1_1044.
Step 4: Isocitrate <=> Glyoxylate. Isocitrate <=> Succinate + Glyoxylate (R00479, EC 4.1.3.1). Catalysed by isocitrate/methylisocitrate lyase: kam1_923.
Step 5: Acetyl-CoA + Glyoxylate <=> (S)-Malate. (S)-Malate + CoA <=> Acetyl-CoA + H2O + Glyoxylate (R00472, EC 2.3.3.9). Catalysed by malate synthase: kam1_924.
Step 6: (S)-Malate <=> Oxaloacetate. (S)-Malate + NAD+ <=> Oxaloacetate + NADH + H+ (R00342, EC 1.1.1.37). Catalysed by malate dehydrogenase: kam1_1390.

## Threonine biosynthesis, aspartate => homoserine => threonine (module M00018, complete in this genome)
Step 1: L-Aspartate <=> 4-Phospho-L-aspartate. Reaction R00480 (kam1_226), as in step 1 of module M00527.
Step 2: 4-Phospho-L-aspartate <=> L-Aspartate 4-semialdehyde. Reaction R02291 (kam1_1475), as in step 2 of module M00527.
Step 3: L-Aspartate 4-semialdehyde <=> L-Homoserine. L-Homoserine + NAD+ <=> L-Aspartate 4-semialdehyde + NADH + H+ (R01773, EC 1.1.1.3). Catalysed by homoserine dehydrogenase: kam1_1561. Alternatively: L-Homoserine + NADP+ <=> L-Aspartate 4-semialdehyde + NADPH + H+ (R01775, EC 1.1.1.3). Catalysed by homoserine dehydrogenase: kam1_1561.
Step 4: L-Homoserine <=> O-Phospho-L-homoserine. ATP + L-Homoserine <=> ADP + O-Phospho-L-homoserine (R01771, EC 2.7.1.39). Catalysed by homoserine kinase: kam1_2112.
Step 5: O-Phospho-L-homoserine <=> L-Threonine. O-Phospho-L-homoserine + H2O <=> L-Threonine + Orthophosphate (R01466, EC 4.2.3.1). Catalysed by threonine synthase: kam1_1240, kam1_1562.

## Trehalose biosynthesis, D-glucose-1P => trehalose (module M00565, complete in this genome)
Step 1: D-Glucose 1-phosphate <=> ADP-glucose. ATP + D-Glucose 1-phosphate <=> Diphosphate + ADP-glucose (R00948, EC 2.7.7.27). Catalysed by glucose-1-phosphate adenylyltransferase: glgC (kam1_1962).
Step 2: ADP-glucose <=> Amylose. ADP-glucose + Amylose <=> ADP + Amylose (R02421, EC 2.4.1.21). Catalysed by starch synthase: kam1_129.
Step 3: Amylose <=> Starch (R02110, EC 2.4.1.18). Catalysed by 1,4-alpha-glucan branching enzyme: kam1_1041; 1,4-alpha-glucan branching enzyme: kam1_1622.
Step 4: Starch <=> Maltodextrin. Starch + n H2O <=> (n+1) Maltodextrin (R11261, EC 3.2.1.68). Catalysed by isoamylase: kam1_1349.
Step 5: Maltodextrin <=> 1-alpha-D-[(1->4)-alpha-D-Glucosyl](n-1)-alpha-D-glucopyranoside (R01824, EC 5.4.99.15). Catalysed by (1->4)-alpha-D-glucan 1-alpha-D-glucosylmutase: kam1_1034.
Step 6: 1-alpha-D-[(1->4)-alpha-D-Glucosyl](n-1)-alpha-D-glucopyranoside <=> alpha,alpha-Trehalose. 1-alpha-D-[(1->4)-alpha-D-Glucosyl](n-1)-alpha-D-glucopyranoside + H2O <=> alpha,alpha-Trehalose + Maltodextrin (R11256, EC 3.2.1.141). Catalysed by maltooligosyltrehalose trehalohydrolase: kam1_1035.

## Leucine biosynthesis, 2-oxoisovalerate => 2-oxoisocaproate (module M00432, complete in this genome)
Step 1: 3-Methyl-2-oxobutanoic acid + Acetyl-CoA <=> alpha-Isopropylmalate. alpha-Isopropylmalate + CoA <=> Acetyl-CoA + 3-Methyl-2-oxobutanoic acid + H2O (R01213, EC 2.3.3.13). Catalysed by 2-isopropylmalate synthase: kam1_1768, kam1_336.
Step 2: alpha-Isopropylmalate <=> (2R,3S)-3-Isopropylmalate. alpha-Isopropylmalate <=> 2-Isopropylmaleate + H2O (R03968, EC 4.2.1.33). Catalysed by 3-isopropylmalate/(R)-2-methylmalate dehydratase large subunit: kam1_1563; 3-isopropylmalate/(R)-2-methylmalate dehydratase small subunit: kam1_1610. Then: (2R,3S)-3-Isopropylmalate <=> 2-Isopropylmaleate + H2O (R04001, EC 4.2.1.33). Catalysed by 3-isopropylmalate/(R)-2-methylmalate dehydratase large subunit: kam1_1563; 3-isopropylmalate/(R)-2-methylmalate dehydratase small subunit: kam1_1610.
Step 3: (2R,3S)-3-Isopropylmalate => 4-Methyl-2-oxopentanoate. (2R,3S)-3-Isopropylmalate + NAD+ <=> (2S)-2-Isopropyl-3-oxosuccinate + NADH + H+ (R04426, EC 1.1.1.85). Catalysed by 3-isopropylmalate dehydrogenase: kam1_1611. Then: 4-Methyl-2-oxopentanoate + CO2 <=> (2S)-2-Isopropyl-3-oxosuccinate (R01652). Non-enzymatic.

## Cysteine biosynthesis, serine => cysteine (module M00021, complete in this genome)
Step 1: L-Serine <=> O-Acetyl-L-serine. L-Serine + Acetyl-CoA <=> O-Acetyl-L-serine + CoA (R00586, EC 2.3.1.30). Catalysed by serine O-acetyltransferase: kam1_2174.
Step 2: O-Acetyl-L-serine + Hydrogen sulfide <=> L-Cysteine. O-Acetyl-L-serine + Hydrogen sulfide <=> L-Cysteine + Acetate (R00897, EC 2.5.1.47). Catalysed by cysteine synthase: cysK (kam1_1920).

## Histidine biosynthesis, PRPP => histidine (module M00026, partly present)
Step 1: 5-Phospho-alpha-D-ribose 1-diphosphate <=> 1-(5-Phospho-D-ribosyl)-ATP. 1-(5-Phospho-D-ribosyl)-ATP + Diphosphate <=> ATP + 5-Phospho-alpha-D-ribose 1-diphosphate (R01071, EC 2.4.2.17). Catalysed by ATP phosphoribosyltransferase: kam1_890.
Step 2: 1-(5-Phospho-D-ribosyl)-ATP <=> Phosphoribosyl-AMP. Reaction R04035. No gene is listed for this step.
Step 3: Phosphoribosyl-AMP <=> 5-(5-Phospho-D-ribosylaminoformimino)-1-(5-phosphoribosyl)-imidazole-4-carboxamide. Phosphoribosyl-AMP + H2O <=> 5-(5-Phospho-D-ribosylaminoformimino)-1-(5-phosphoribosyl)-imidazole-4-carboxamide (R04037, EC 3.5.4.19). Catalysed by phosphoribosyl-AMP cyclohydrolase: kam1_52.
Step 4: 5-(5-Phospho-D-ribosylaminoformimino)-1-(5-phosphoribosyl)-imidazole-4-carboxamide <=> N-(5'-Phospho-D-1'-ribulosylformimino)-5-amino-1-(5''-phospho-D-ribosyl)-4-imidazolecarboxamide (R04640, EC 5.3.1.16). Catalysed by phosphoribosylformimino-5-aminoimidazole carboxamide ribotide isomerase: kam1_392.
Step 5: N-(5'-Phospho-D-1'-ribulosylformimino)-5-amino-1-(5''-phospho-D-ribosyl)-4-imidazolecarboxamide <=> D-erythro-1-(Imidazol-4-yl)glycerol 3-phosphate. N-(5'-Phospho-D-1'-ribulosylformimino)-5-amino-1-(5''-phospho-D-ribosyl)-4-imidazolecarboxamide + L-Glutamine <=> D-erythro-1-(Imidazol-4-yl)glycerol 3-phosphate + 1-(5'-Phosphoribosyl)-5-amino-4-imidazolecarboxamide + L-Glutamate (R04558, EC 4.3.2.10). Catalysed by imidazole glycerol-phosphate synthase subunit HisF: kam1_2065; imidazole glycerol-phosphate synthase subunit HisH: kam1_393.
Step 6: D-erythro-1-(Imidazol-4-yl)glycerol 3-phosphate <=> 3-(Imidazol-4-yl)-2-oxopropyl phosphate. D-erythro-1-(Imidazol-4-yl)glycerol 3-phosphate <=> 3-(Imidazol-4-yl)-2-oxopropyl phosphate + H2O (R03457, EC 4.2.1.19). Catalysed by imidazoleglycerol-phosphate dehydratase: kam1_2076.
Step 7: 3-(Imidazol-4-yl)-2-oxopropyl phosphate <=> L-Histidinol phosphate. L-Histidinol phosphate + 2-Oxoglutarate <=> 3-(Imidazol-4-yl)-2-oxopropyl phosphate + L-Glutamate (R03243, EC 2.6.1.9). Catalysed by histidinol-phosphate aminotransferase: kam1_1940.
Step 8: L-Histidinol phosphate <=> L-Histidinol. L-Histidinol phosphate + H2O <=> L-Histidinol + Orthophosphate (R03013, EC 3.1.3.15). Catalysed by histidinol-phosphatase (PHP family): kam1_598, kam1_997.
Step 9: L-Histidinol <=> L-Histidinal. L-Histidinol + NAD+ <=> L-Histidinal + NADH + H+ (R03012, EC 1.1.1.23). Catalysed by histidinol dehydrogenase: kam1_1905.
Step 10: L-Histidinal <=> L-Histidine. L-Histidinal + H2O + NAD+ <=> L-Histidine + NADH + H+ (R01163, EC 1.1.1.23). Catalysed by histidinol dehydrogenase: kam1_1905.

## Riboflavin biosynthesis, plants and bacteria, GTP => riboflavin/FMN/FAD (module M00125, partly present)
Step 1: GTP <=> 2,5-Diamino-6-(5-phospho-D-ribosylamino)pyrimidin-4(3H)-one. GTP + 4 H2O <=> Formate + 2,5-Diamino-6-(5-phospho-D-ribosylamino)pyrimidin-4(3H)-one + 2 Orthophosphate (R00425, EC 3.5.4.25). Catalysed by 3,4-dihydroxy 2-butanone 4-phosphate synthase / GTP cyclohydrolase II: ribA (kam1_2131).
Step 2: 2,5-Diamino-6-(5-phospho-D-ribosylamino)pyrimidin-4(3H)-one <=> 5-Amino-6-(5'-phosphoribosylamino)uracil. 2,5-Diamino-6-(5-phospho-D-ribosylamino)pyrimidin-4(3H)-one + H2O <=> 5-Amino-6-(5'-phosphoribosylamino)uracil + Ammonia (R03459, EC 3.5.4.26). Catalysed by diaminohydroxyphosphoribosylaminopyrimidine deaminase / 5-amino-6-(5-phosphoribosylamino)uracil reductase: kam1_704.
Step 3: 5-Amino-6-(5'-phosphoribosylamino)uracil <=> 5-Amino-6-(5'-phospho-D-ribitylamino)uracil. 5-Amino-6-(5'-phospho-D-ribitylamino)uracil + NADP+ <=> 5-Amino-6-(5'-phosphoribosylamino)uracil + NADPH + H+ (R03458, EC 1.1.1.193). Catalysed by diaminohydroxyphosphoribosylaminopyrimidine deaminase / 5-amino-6-(5-phosphoribosylamino)uracil reductase: kam1_704.
Step 4: 5-Amino-6-(5'-phospho-D-ribitylamino)uracil <=> 5-Amino-6-(1-D-ribitylamino)uracil. Reaction R07280. No gene is listed for this step.
Step 5: New starting compound: D-Ribulose 5-phosphate <=> L-3,4-Dihydroxybutan-2-one 4-phosphate. D-Ribulose 5-phosphate <=> L-3,4-Dihydroxybutan-2-one 4-phosphate + Formate (R07281, EC 4.1.99.12). Catalysed by 3,4-dihydroxy 2-butanone 4-phosphate synthase / GTP cyclohydrolase II: ribA.
Step 6: 5-Amino-6-(1-D-ribitylamino)uracil + L-3,4-Dihydroxybutan-2-one 4-phosphate <=> 6,7-Dimethyl-8-(D-ribityl)lumazine. 5-Amino-6-(1-D-ribitylamino)uracil + L-3,4-Dihydroxybutan-2-one 4-phosphate <=> 6,7-Dimethyl-8-(D-ribityl)lumazine + 2 H2O + Orthophosphate (R04457, EC 2.5.1.78). Catalysed by 6,7-dimethyl-8-ribityllumazine synthase: kam1_701.
Step 7: 6,7-Dimethyl-8-(D-ribityl)lumazine <=> Riboflavin. 2 6,7-Dimethyl-8-(D-ribityl)lumazine <=> Riboflavin + 5-Amino-6-(1-D-ribitylamino)uracil (R00066, EC 2.5.1.9). Catalysed by riboflavin synthase: kam1_2100.
Step 8: Riboflavin <=> FMN. ATP + Riboflavin <=> ADP + FMN (R00549, EC 2.7.1.26). Catalysed by riboflavin kinase / FMN adenylyltransferase: kam1_181.
Step 9: FMN <=> FAD. ATP + FMN <=> Diphosphate + FAD (R00161, EC 2.7.7.2). Catalysed by riboflavin kinase / FMN adenylyltransferase: kam1_181.

## C5 isoprenoid biosynthesis, non-mevalonate pathway (module M00096, partly present)
Step 1: D-Glyceraldehyde 3-phosphate + Pyruvate <=> 1-Deoxy-D-xylulose 5-phosphate. Pyruvate + D-Glyceraldehyde 3-phosphate <=> 1-Deoxy-D-xylulose 5-phosphate + CO2 (R05636, EC 2.2.1.7). Catalysed by 1-deoxy-D-xylulose-5-phosphate synthase: dxs (kam1_1590).
Step 2: 1-Deoxy-D-xylulose 5-phosphate <=> 2-C-Methyl-D-erythritol 4-phosphate. 2-C-Methyl-D-erythritol 4-phosphate + NADP+ <=> 1-Deoxy-D-xylulose 5-phosphate + NADPH + H+ (R05688, EC 1.1.1.267). Catalysed by 1-deoxy-D-xylulose-5-phosphate reductoisomerase: kam1_343.
Step 3: 2-C-Methyl-D-erythritol 4-phosphate <=> 4-(Cytidine 5'-diphospho)-2-C-methyl-D-erythritol. 2-C-Methyl-D-erythritol 4-phosphate + CTP <=> 4-(Cytidine 5'-diphospho)-2-C-methyl-D-erythritol + Diphosphate (R05633, EC 2.7.7.60). Catalysed by 2-C-methyl-D-erythritol 4-phosphate cytidylyltransferase: kam1_853.
Step 4: 4-(Cytidine 5'-diphospho)-2-C-methyl-D-erythritol <=> 2-Phospho-4-(cytidine 5'-diphospho)-2-C-methyl-D-erythritol. 4-(Cytidine 5'-diphospho)-2-C-methyl-D-erythritol + ATP <=> 2-Phospho-4-(cytidine 5'-diphospho)-2-C-methyl-D-erythritol + ADP (R05634, EC 2.7.1.148). Catalysed by 4-diphosphocytidyl-2-C-methyl-D-erythritol kinase: kam1_1274.
Step 5: 2-Phospho-4-(cytidine 5'-diphospho)-2-C-methyl-D-erythritol <=> 2-C-Methyl-D-erythritol 2,4-cyclodiphosphate. 2-Phospho-4-(cytidine 5'-diphospho)-2-C-methyl-D-erythritol <=> 2-C-Methyl-D-erythritol 2,4-cyclodiphosphate + CMP (R05637, EC 4.6.1.12). Catalysed by 2-C-methyl-D-erythritol 2,4-cyclodiphosphate synthase: kam1_1540.
Step 6: 2-C-Methyl-D-erythritol 2,4-cyclodiphosphate <=> 1-Hydroxy-2-methyl-2-butenyl 4-diphosphate. 2-C-Methyl-D-erythritol 2,4-cyclodiphosphate + 2 Reduced ferredoxin <=> 1-Hydroxy-2-methyl-2-butenyl 4-diphosphate + H2O + 2 Oxidized ferredoxin (R08689, EC 1.17.7.1). Catalysed by (E)-4-hydroxy-3-methylbut-2-enyl-diphosphate synthase: kam1_345, kam1_346. Alternatively: 1-Hydroxy-2-methyl-2-butenyl 4-diphosphate + H2O + Oxidized flavodoxin <=> 2-C-Methyl-D-erythritol 2,4-cyclodiphosphate + Reduced flavodoxin (R10859, EC 1.17.7.3). Catalysed by (E)-4-hydroxy-3-methylbut-2-enyl-diphosphate synthase: kam1_345, kam1_346.
Step 7: 1-Hydroxy-2-methyl-2-butenyl 4-diphosphate <=> Isopentenyl diphosphate. 1-Hydroxy-2-methyl-2-butenyl 4-diphosphate + 2 Reduced ferredoxin + 2 H+ <=> Isopentenyl diphosphate + 2 Oxidized ferredoxin + H2O (R05884, EC 1.17.7.4). Catalysed by 4-hydroxy-3-methylbut-2-en-1-yl diphosphate reductase: lytB (kam1_206).
Step 8: Isopentenyl diphosphate <=> Dimethylallyl diphosphate. Reaction R01123. No gene is listed for this step.

## Photorespiration (module M00532, partly present)
Step 1: D-Ribulose 1,5-bisphosphate <=> 2-Phosphoglycolate + 3-Phospho-D-glycerate. D-Ribulose 1,5-bisphosphate + Oxygen <=> 3-Phospho-D-glycerate + 2-Phosphoglycolate (R03140, EC 4.1.1.39). Catalysed by ribulose-bisphosphate carboxylase large chain: cbbL (kam1_1255); ribulose-bisphosphate carboxylase small chain: cbbS (kam1_1254).
Step 2: 2-Phosphoglycolate <=> Glycolate. 2-Phosphoglycolate + H2O <=> Glycolate + Orthophosphate (R01334, EC 3.1.3.18). Catalysed by phosphoglycolate phosphatase: kam1_716, kam1_727.
Step 3: Glycolate + Oxygen <=> Glyoxylate + Hydrogen peroxide (R00475, EC 1.1.3.15). Catalysed by glycolate dehydrogenase FAD-linked subunit: kam1_1365, kam1_509, kam1_926; glycolate dehydrogenase FAD-binding subunit: kam1_927; glycolate dehydrogenase iron-sulfur subunit: kam1_1366, kam1_928.
Step 4: Hydrogen peroxide <=> Oxygen. Reaction R00009. No gene is listed for this step.
Step 5: From the product of step 3: Glyoxylate + L-Glutamate <=> 2-Oxoglutarate + Glycine. Glycine + 2-Oxoglutarate <=> Glyoxylate + L-Glutamate (R00372, EC 2.6.1.44). Catalysed by alanine-glyoxylate transaminase / serine-glyoxylate transaminase / serine-pyruvate transaminase: kam1_1344.
Alternative to step 5: Glyoxylate => Glycine. L-Alanine + Glyoxylate <=> Pyruvate + Glycine (R00369, EC 2.6.1.44). Catalysed by alanine-glyoxylate transaminase / serine-glyoxylate transaminase / serine-pyruvate transaminase: kam1_1344.
Step 6: Glycine <=> L-Serine. 5,10-Methylenetetrahydrofolate + Glycine + H2O <=> Tetrahydrofolate + L-Serine (R00945, EC 2.1.2.1). Catalysed by glycine hydroxymethyltransferase: kam1_693.
Step 7: L-Serine + Glyoxylate <=> Hydroxypyruvate + Glycine (R00588, EC 2.6.1.45). Catalysed by alanine-glyoxylate transaminase / serine-glyoxylate transaminase / serine-pyruvate transaminase: kam1_1344.
Step 8: Hydroxypyruvate <=> D-Glycerate. Reaction R01388 or R01392. No gene is listed for this step.
Step 9: D-Glycerate <=> 3-Phospho-D-glycerate. Reaction R01514. No gene is listed for this step.
Step 10: From the product of step 7: Glycine <=> Ammonia. Glycine + Tetrahydrofolate + NAD+ <=> 5,10-Methylenetetrahydrofolate + Ammonia + CO2 + NADH + H+ (R01221, EC 1.4.1.27). Catalysed by glycine cleavage system P protein (glycine dehydrogenase): kam1_164; dihydrolipoyl dehydrogenase: kam1_1020, kam1_1193, kam1_70; glycine cleavage system T protein (aminomethyltransferase): kam1_166; glycine cleavage system H protein: kam1_165.

## Shikimate pathway, phosphoenolpyruvate + erythrose-4P => chorismate (module M00022, partly present)
Step 1: Phosphoenolpyruvate + D-Erythrose 4-phosphate <=> 2-Dehydro-3-deoxy-D-arabino-heptonate 7-phosphate. Phosphoenolpyruvate + D-Erythrose 4-phosphate + H2O <=> 2-Dehydro-3-deoxy-D-arabino-heptonate 7-phosphate + Orthophosphate (R01826, EC 2.5.1.54). Catalysed by 3-deoxy-7-phosphoheptulonate synthase: kam1_1370.
Step 2: 2-Dehydro-3-deoxy-D-arabino-heptonate 7-phosphate <=> 3-Dehydroquinate. 2-Dehydro-3-deoxy-D-arabino-heptonate 7-phosphate <=> 3-Dehydroquinate + Orthophosphate (R03083, EC 4.2.3.4). Catalysed by 3-dehydroquinate synthase: kam1_940.
Step 3: 3-Dehydroquinate <=> 3-Dehydroshikimate. 3-Dehydroquinate <=> 3-Dehydroshikimate + H2O (R03084, EC 4.2.1.10). Catalysed by 3-dehydroquinate dehydratase I: kam1_1741.
Step 4: 3-Dehydroshikimate <=> Shikimate. Reaction R02413. No gene is listed for this step.
Step 5: Shikimate <=> Shikimate 3-phosphate. ATP + Shikimate <=> ADP + Shikimate 3-phosphate (R02412, EC 2.7.1.71). Catalysed by shikimate kinase: kam1_1957.
Step 6: Shikimate 3-phosphate <=> 5-O-(1-Carboxyvinyl)-3-phosphoshikimate. Phosphoenolpyruvate + Shikimate 3-phosphate <=> Orthophosphate + 5-O-(1-Carboxyvinyl)-3-phosphoshikimate (R03460, EC 2.5.1.19). Catalysed by 3-phosphoshikimate 1-carboxyvinyltransferase: kam1_1064.
Step 7: 5-O-(1-Carboxyvinyl)-3-phosphoshikimate <=> Chorismate. 5-O-(1-Carboxyvinyl)-3-phosphoshikimate <=> Chorismate + Orthophosphate (R01714, EC 4.2.3.5). Catalysed by chorismate synthase: kam1_1958.

## Heme biosynthesis, plants and bacteria, glutamate => heme (module M00121, partly present)
Step 1: L-Glutamate <=> L-Glutamyl-tRNA(Glu). tRNA(Glu) + L-Glutamate + ATP <=> L-Glutamyl-tRNA(Glu) + Diphosphate + AMP (R05578, EC 6.1.1.17, 6.1.1.24). Catalysed by glutamyl-tRNA synthetase: kam1_1964.
Step 2: L-Glutamyl-tRNA(Glu) <=> (S)-4-Amino-5-oxopentanoate. L-Glutamyl-tRNA(Glu) + NADPH + H+ <=> (S)-4-Amino-5-oxopentanoate + tRNA(Glu) + NADP+ (R04109, EC 1.2.1.70). Catalysed by glutamyl-tRNA reductase: kam1_1998.
Step 3: (S)-4-Amino-5-oxopentanoate <=> 5-Aminolevulinate. 5-Aminolevulinate <=> (S)-4-Amino-5-oxopentanoate (R02272, EC 5.4.3.8). Catalysed by glutamate-1-semialdehyde 2,1-aminomutase: kam1_406.
Step 4: 5-Aminolevulinate <=> Porphobilinogen. 2 5-Aminolevulinate <=> Porphobilinogen + 2 H2O (R00036, EC 4.2.1.24). Catalysed by porphobilinogen synthase: kam1_1113.
Step 5: Porphobilinogen <=> Hydroxymethylbilane. 4 Porphobilinogen + H2O <=> Hydroxymethylbilane + 4 Ammonia (R00084, EC 2.5.1.61). Catalysed by hydroxymethylbilane synthase: kam1_1997.
Step 6: Hydroxymethylbilane <=> Uroporphyrinogen III. Hydroxymethylbilane <=> Uroporphyrinogen III + H2O (R03165, EC 4.2.1.75). Catalysed by uroporphyrinogen III methyltransferase / synthase: kam1_1995.
Step 7: Uroporphyrinogen III <=> Coproporphyrinogen III. Reaction R03197. No gene is listed for this step.
Step 8: Coproporphyrinogen III <=> Protoporphyrinogen IX. Reaction R03220 or R06895. No gene is listed for this step.
Step 9: Protoporphyrinogen IX => Protoporphyrin. Reaction R03222 or R09489 or R12605. No gene is listed for this step.
Step 10: Protoporphyrin <=> Heme. Reaction R00310. No gene is listed for this step.

## Pantothenate biosynthesis, valine/L-aspartate => pantothenate (module M00119, partly present)
Step 1: L-Valine <=> 3-Methyl-2-oxobutanoic acid. Reaction R01214 (kam1_1944), as in step 5 of module M00019.
Step 2: 3-Methyl-2-oxobutanoic acid <=> 2-Dehydropantoate. 5,10-Methylenetetrahydrofolate + 3-Methyl-2-oxobutanoic acid + H2O <=> Tetrahydrofolate + 2-Dehydropantoate (R01226, EC 2.1.2.11). Catalysed by 3-methyl-2-oxobutanoate hydroxymethyltransferase: kam1_1835.
Step 3: 2-Dehydropantoate <=> (R)-Pantoate. (R)-Pantoate + NADP+ <=> 2-Dehydropantoate + NADPH + H+ (R02472, EC 1.1.1.169). Catalysed by 2-dehydropantoate 2-reductase: kam1_1909.
Step 4: New starting compound: L-Aspartate <=> beta-Alanine. L-Aspartate <=> beta-Alanine + CO2 (R00489, EC 4.1.1.15). Catalysed by glutamate decarboxylase: kam1_139.
Step 5: (R)-Pantoate + beta-Alanine <=> Pantothenate. ATP + (R)-Pantoate + beta-Alanine <=> AMP + Diphosphate + Pantothenate (R02473, EC 6.3.2.1). Catalysed by pantoate--beta-alanine ligase: kam1_218.

## Ornithine-ammonia cycle (module M00978, partly present)
Step 1: Ammonia <=> L-Glutamine. ATP + L-Glutamate + Ammonia <=> ADP + Orthophosphate + L-Glutamine (R00253, EC 6.3.1.2). Catalysed by glutamine synthetase: glnA (kam1_1195).
Step 2: L-Glutamine <=> Carbamoyl phosphate. 2 ATP + L-Glutamine + HCO3- + H2O <=> 2 ADP + Orthophosphate + L-Glutamate + Carbamoyl phosphate (R00575, EC 6.3.5.5). Catalysed by carbamoyl-phosphate synthase large subunit: kam1_386, kam1_387; carbamoyl-phosphate synthase small subunit: kam1_1607.
Step 3: Carbamoyl phosphate <=> L-Citrulline. Carbamoyl phosphate + L-Ornithine <=> Orthophosphate + L-Citrulline (R01398, EC 2.1.3.3). Catalysed by ornithine carbamoyltransferase: kam1_124.
Step 4: L-Citrulline <=> N-(L-Arginino)succinate. ATP + L-Citrulline + L-Aspartate <=> AMP + Diphosphate + N-(L-Arginino)succinate (R01954, EC 6.3.4.5). Catalysed by argininosuccinate synthase: kam1_1589.
Step 5: N-(L-Arginino)succinate <=> L-Arginine. N-(L-Arginino)succinate <=> Fumarate + L-Arginine (R01086, EC 4.3.2.1). Catalysed by argininosuccinate lyase: kam1_2129.
Step 6: L-Arginine <=> CO2 + Ammonia. Reaction R13308. No gene is listed for this step.

## C10-C20 isoprenoid biosynthesis, bacteria (module M00364, partly present)
Step 1: Dimethylallyl diphosphate + Isopentenyl diphosphate <=> Geranyl diphosphate. Dimethylallyl diphosphate + Isopentenyl diphosphate <=> Diphosphate + Geranyl diphosphate (R01658, EC 2.5.1.1). Catalysed by geranylgeranyl diphosphate synthase, type II: kam1_1785.
Step 2: Geranyl diphosphate + Isopentenyl diphosphate <=> trans,trans-Farnesyl diphosphate. Geranyl diphosphate + Isopentenyl diphosphate <=> Diphosphate + trans,trans-Farnesyl diphosphate (R02003, EC 2.5.1.10). Catalysed by geranylgeranyl diphosphate synthase, type II: kam1_1785.
Step 3: trans,trans-Farnesyl diphosphate + Isopentenyl diphosphate <=> Geranylgeranyl diphosphate. trans,trans-Farnesyl diphosphate + Isopentenyl diphosphate <=> Diphosphate + Geranylgeranyl diphosphate (R02061, EC 2.5.1.29). Catalysed by geranylgeranyl diphosphate synthase, type II: kam1_1785.

## dTDP-L-Rha biosynthesis, Glc-1P => dTDP-L-Rha (module M00793, partly present)
Step 1: D-Glucose 1-phosphate <=> dTDP-glucose. dTTP + D-Glucose 1-phosphate <=> Diphosphate + dTDP-glucose (R02328, EC 2.7.7.24). Catalysed by glucose-1-phosphate thymidylyltransferase: kam1_2043, kam1_2098.
Step 2: dTDP-glucose <=> dTDP-4-oxo-6-deoxy-D-glucose. dTDP-glucose <=> dTDP-4-oxo-6-deoxy-D-glucose + H2O (R06513, EC 4.2.1.46). Catalysed by dTDP-glucose 4,6-dehydratase: kam1_1384, kam1_2099.
Step 3: dTDP-4-oxo-6-deoxy-D-glucose <=> dTDP-4-dehydro-beta-L-rhamnose (R06514, EC 5.1.3.13). Catalysed by dTDP-4-dehydrorhamnose 3,5-epimerase: kam1_622.
Step 4: dTDP-4-dehydro-beta-L-rhamnose <=> dTDP-L-rhamnose. Reaction R02777. No gene is listed for this step.

## Further reactions
trans-Anhydromevalonate 5-phosphate <=> Isopentenyl phosphate. trans-Anhydromevalonate 5-phosphate <=> Isopentenyl phosphate + CO2 (R12895, EC 4.1.1.126). Catalysed by flavin prenyltransferase: kam1_399.
Demethylmenaquinol <=> Menaquinol. Demethylmenaquinol + S-Adenosyl-L-methionine <=> Menaquinol + S-Adenosyl-L-homocysteine (R09736, EC 2.1.1.163). Catalysed by demethylmenaquinone methyltransferase / 2-methoxy-6-polyprenyl-1,4-benzoquinol methylase: kam1_1131.
4-Hydroxybenzoate + all-trans-Polyprenyl diphosphate <=> 4-Hydroxy-3-polyprenylbenzoate. all-trans-Polyprenyl diphosphate + 4-Hydroxybenzoate <=> 4-Hydroxy-3-polyprenylbenzoate + Diphosphate (R05000, EC 2.5.1.39). Catalysed by 4-hydroxybenzoate polyprenyltransferase: kam1_400.
4-Hydroxy-3-polyprenylbenzoate <=> 2-Polyprenylphenol. 2-Polyprenylphenol + CO2 <=> 4-Hydroxy-3-polyprenylbenzoate (R04985, EC 4.1.1.98). Catalysed by 4-hydroxy-3-polyprenylbenzoate decarboxylase: kam1_467; flavin prenyltransferase: kam1_399.
2-Methoxy-6-all-trans-polyprenyl-1,4-benzoquinol <=> 5-Methoxy-2-methyl-3-(all-trans-polyprenyl)benzene-1,4-diol. S-Adenosyl-L-methionine + 2-Methoxy-6-all-trans-polyprenyl-1,4-benzoquinol <=> S-Adenosyl-L-homocysteine + 5-Methoxy-2-methyl-3-(all-trans-polyprenyl)benzene-1,4-diol (R09737, EC 2.1.1.201). Catalysed by demethylmenaquinone methyltransferase / 2-methoxy-6-polyprenyl-1,4-benzoquinol methylase: kam1_1131.
D-Fructose 6-phosphate <=> D-Mannose 6-phosphate. D-Mannose 6-phosphate <=> D-Fructose 6-phosphate (R00772, EC 5.3.1.8). Catalysed by mannose-6-phosphate isomerase: kam1_518.
D-Mannose 1-phosphate <=> GDP-mannose. GTP + D-Mannose 1-phosphate <=> Diphosphate + GDP-mannose (R00885, EC 2.7.7.13). Catalysed by mannose-1-phosphate guanylyltransferase: kam1_528.
GDP-mannose <=> GDP-L-galactose (R00889, EC 5.1.3.18). Catalysed by GDP-D-mannose 3', 5'-epimerase: kam1_2033.
Uroporphyrinogen III <=> Precorrin 2. 2 S-Adenosyl-L-methionine + Uroporphyrinogen III <=> 2 S-Adenosyl-L-homocysteine + Precorrin 2 (R03194, EC 2.1.1.107). Catalysed by uroporphyrinogen III methyltransferase / synthase: kam1_1995.
